Ascorbate and aldarate metabolism in Brucella abortus biovar 1 (strain 9-941)
Subsystem of Path2Models BMID000000141881, a genome-scale metabolic model of Brucella abortus biovar 1 (strain 9-941). It holds 5 reactions and 9 genes.
The model assigns no subsystems; reactions are grouped by the KEGG pathway of their KEGG reaction, so a group may be only a fragment of its pathway. Arrows are two-way because the pipeline did not curate directions.

1. 2,5-dioxopentanoate:NADP+ 5-oxidoreductase (MNXR5727_i), EC 1.2.1.-, 1.2.1.26, 1.2.1.3
   H2O + NADP(+) + 2,5-dioxopentanoate ⇌ 2 H(+) + 2-oxoglutarate + NADPH  (intracellular)
   Genes: BruAb1_0205 or BruAb2_0325 or BruAb2_0555 or BruAb2_0954 or MetaCyc_GJC2_3238_MONOMER

2. galactarate hydro-lyase (5-dehydro-4-deoxy-D-glucarate-forming) (MNXR2498_i), EC 4.2.1.42
   H2O + 5-dehydro-4-deoxy-D-glucarate(2-) ⇌ D-galactarate  (intracellular)
   Genes: BruAb2_0426

3. L-Gulono-1,4-lactone lactonohydrolase (MNXR5652_i), EC 3.1.1.17, 3.1.1.25
   H2O + L-gulono-1,4-lactone ⇌ H(+) + L-gulonate  (intracellular)
   Genes: MetaCyc_GJC2_3263_MONOMER

4. UDP-glucose:NAD+ 6-oxidoreductase (MNXR24865_i), EC 1.1.1.22
   H2O + UDP-D-glucose(2-) + 2 NAD(+) ⇌ 3 H(+) + 2 NADH(2-) + UDP-alpha-D-glucuronate(3-)  (intracellular)
   Genes: BruAb2_0677 or MetaCyc_GJC2_2893_MONOMER

5. D-Glucuronolactone:NAD+ oxidoreductase (MNXR31570_i), EC 1.2.1.3
   3 H(+) + NADH(2-) + D-glucarate ⇌ D-glucurono-6,3-lactone + 2 H2O + NAD(+)  (intracellular)
   Genes: BruAb1_0205 or BruAb2_0325 or BruAb2_0555 or BruAb2_0954